BC05_46 (blhansen/GEM_method_review): ROS Detoxification
Organism: an organism or community that the file does not name
5 reactions and 3 genes.
The model file names no subsystems; reactions are grouped by the subsystem or pathway that their identifiers have in BiGG, VMH, KEGG or MetaCyc, so a group may be only a fragment of its pathway.

1. catalase, EC 1.11.1.21, 1.11.1.6
   2 hydrogen peroxide → 2 water + dioxygen  (mitochondrion)
   Genes: HGNC:1516

2. superoxide dismutase, EC 1.15.1.1
   2 proton + 2 superoxide → hydrogen peroxide + dioxygen  (cytoplasm)
   Genes: HGNC:11179

3. superoxide dismutase, extracellular, EC 1.15.1.1
   2 proton + 2 superoxide → hydrogen peroxide + dioxygen  (extracellular space)
   Genes: HGNC:11181

4. superoxide dismutase, nuclear, EC 1.15.1.1
   2 proton + 2 superoxide → hydrogen peroxide + dioxygen  (nucleus)
   Genes: HGNC:11179

5. superoxide dismutase, peroxisome, EC 1.15.1.1
   2 proton + 2 superoxide → hydrogen peroxide + dioxygen  (peroxisome)
   Genes: HGNC:11179